One subsystem of Vibrio cholerae O395 (ModelSEED/ProjectNotebooks), a genome-scale metabolic model of Vibrio cholerae O395: 60 reactions and 40 genes.
The model file names no subsystems; reactions are grouped by the subsystem or pathway that their identifiers have in BiGG, VMH, KEGG or MetaCyc, so a group may be only a fragment of its pathway.

1. ATP:nucleoside-diphosphate phosphatransferase, EC 2.7.4.6
   UDP + ATP <=> ADP + UTP  (cytosol)
   Genes: peg_1110

2. UTP:uridine 5'-phosphotransferase, EC 2.7.1.48
   Uridine + UTP <=> UDP + UMP  (cytosol)
   Genes: peg_1337

3. GTP:uridine 5'-phosphotransferase, EC 2.7.1.48
   Uridine + GTP <=> GDP + UMP  (cytosol)
   Genes: peg_1337

4. ITP:uridine 5'-phosphotransferase, EC 2.7.1.48
   Uridine + ITP <=> IDP + UMP  (cytosol)
   Genes: peg_1337

5. ITP:cytidine 5'-phosphotransferase, EC 2.7.1.48
   Cytidine + ITP <=> IDP + CMP  (cytosol)
   Genes: peg_2167

6. Uridine 5'-monophosphate phosphohydrolase, EC 3.1.3.5
   UMP + H2O => H+ + Uridine + Phosphate  (cytosol)
   Genes: peg_2386 or peg_2596 or peg_416

7. ATP:uridine 5'-phosphotransferase, EC 2.7.1.48
   Uridine + ATP <=> UMP + ADP  (cytosol)
   Genes: peg_1337

8. ATP:nucleoside-phosphate phosphotransferase, EC 2.7.4.14, 2.7.4.22, 2.7.4.4
   UMP + ATP <=> UDP + ADP  (cytosol)
   Genes: peg_2463

9. dCTP:uridine 5'-phosphotransferase, EC 2.7.1.48
   Uridine + dCTP <=> dCDP + UMP  (cytosol)
   Genes: peg_1337

10. dUTP:uridine 5'-phosphotransferase, EC 2.7.1.48
   dUTP + Uridine <=> dUDP + UMP  (cytosol)
   Genes: peg_1337

11. dTTP:uridine 5'-phosphotransferase, EC 2.7.1.48
   TTP + Uridine <=> dTDP + UMP  (cytosol)
   Genes: peg_1337

12. dATP:uridine 5'-phosphotransferase, EC 2.7.1.48
   Uridine + dATP <=> UMP + dADP  (cytosol)
   Genes: peg_1337

13. dGTP:uridine 5'-phosphotransferase, EC 2.7.1.48
   dGTP + Uridine <=> UMP + dGDP  (cytosol)
   Genes: peg_1337

14. dGTP:cytidine 5'-phosphotransferase, EC 2.7.1.48
   dGTP + Cytidine <=> dGDP + CMP  (cytosol)
   Genes: peg_1337

15. dATP:cytidine 5'-phosphotransferase, EC 2.7.1.48
   Cytidine + dATP <=> dADP + CMP  (cytosol)
   Genes: peg_1337

16. ATP:dTMP phosphotransferase, EC 2.7.4.12, 2.7.4.13, 2.7.4.9
   dTMP + ATP <=> dTDP + ADP  (cytosol)
   Genes: peg_2251

17. ATP:nucleoside-diphosphate phosphatransferase, EC 2.7.4.6
   dTDP + ATP <=> TTP + ADP  (cytosol)
   Genes: peg_1110

18. dTTP:cytidine 5'-phosphotransferase, EC 2.7.1.48
   TTP + Cytidine <=> dTDP + CMP  (cytosol)
   Genes: peg_1337

19. ATP:nucleoside-diphosphate phosphatransferase, EC 2.7.4.6
   dUDP + ATP <=> dUTP + ADP  (cytosol)
   Genes: peg_1110

20. dUTP:cytidine 5'-phosphotransferase, EC 2.7.1.48
   dUTP + Cytidine <=> dUDP + CMP  (cytosol)
   Genes: peg_1337

21. ATP:dTMP phosphotransferase, EC 2.7.4.4, 2.7.4.9
   dUMP + ATP <=> dUDP + ADP  (cytosol)
   Genes: peg_2463

22. ATP:nucleoside-diphosphate phosphatransferase, EC 2.7.4.6
   dCDP + ATP <=> ADP + dCTP  (cytosol)
   Genes: peg_1110

23. dCTP:cytidine 5'-phosphotransferase, EC 2.7.1.48
   Cytidine + dCTP <=> dCDP + CMP  (cytosol)
   Genes: peg_1337

24. ATP:CMP phosphotransferase, EC 2.7.4.14, 2.7.4.25
   dCMP + ATP <=> dCDP + ADP  (cytosol)
   Genes: peg_2167

25. Uridine:orthophosphate ribosyltransferase, EC 2.4.2.2, 2.4.2.3
   H+ + Uridine + Phosphate <=> Ribose 1-phosphate + Uracil  (cytosol)
   Genes: peg_1333

26. UMP:pyrophosphate phosphoribosyltransferase, EC 2.4.2.9
   PRPP + Uracil => UMP + PPi  (cytosol)
   Genes: peg_2432

27. Uracil hydro-lyase (adding D-ribose 5-phosphate), EC 3.2.-.-, 4.2.1.70
   ribose-5-phosphate + Uracil <=> Pseudouridine 5'-phosphate + H2O  (cytosol)
   Genes: peg_1472 or peg_2263 or peg_2675 or peg_1552 or peg_1018 or peg_1303 or peg_1072

28. deoxyuridine:orthophosphate 2-deoxy-D-ribosyltransferase, EC 2.4.2.1, 2.4.2.23, 2.4.2.3
   H+ + Deoxyuridine + Phosphate <=> deoxyribose-1-phosphate + Uracil  (cytosol)
   Genes: peg_2537 or peg_71

29. Thymidine:orthophosphate deoxyribosyltransferase, EC 2.4.2.2, 2.4.2.4
   H+ + Thymidine + Phosphate <=> Thymine + deoxyribose-1-phosphate  (cytosol)
   Genes: peg_2539

30. UTP:cytidine 5'-phosphotransferase, EC 2.7.1.48
   Cytidine + UTP <=> UDP + CMP  (cytosol)
   Genes: peg_1337

31. Ribonucleotide reductase: UTP, EC 1.17.4.2
   trdrd + UTP => trdox + dUTP + H2O  (cytosol)
   Genes: peg_388

32. TRDR, EC 1.6.4.5, 1.8.1.9
   H+ + trdox + NADPH <=> NADP + trdrd  (cytosol)
   Genes: peg_1555

33. 2'-Deoxyuridine 5'-diphosphate:oxidized-thioredoxin, EC 1.17.4.1
   UDP + trdrd => trdox + dUDP + H2O  (cytosol)
   Genes: peg_1613 and peg_1614

34. 2'-Deoxycytidine diphosphate:oxidized-thioredoxin 2'-oxidoreductase, EC 1.17.4.1
   CDP + trdrd => trdox + dCDP + H2O  (cytosol)
   Genes: peg_1613 and peg_1614

35. Ribonucleotide reductase: CTP, EC 1.17.4.2
   CTP + trdrd => trdox + H2O + dCTP  (cytosol)
   Genes: peg_388

36. UTP:ammonia ligase(ADP-forming), EC 6.3.4.2
   NH3 + ATP + UTP <=> 2 H+ + CTP + ADP + Phosphate  (cytosol)
   Genes: peg_2628

37. ATP:nucleoside-diphosphate phosphatransferase, EC 2.7.4.6
   CDP + ATP <=> CTP + ADP  (cytosol)
   Genes: peg_1110

38. UTP:ammonia ligase(ADP-forming), EC 6.3.4.2
   L-Glutamine + H2O + ATP + UTP => 2 H+ + CTP + ADP + L-Glutamate + Phosphate  (cytosol)
   Genes: peg_2628

39. 2',3'-Cyclic UMP 3'-nucleotidohydrolase, EC 3.1.4.16
   2',3'-Cyclic UMP + H2O => 3'-UMP  (cytosol)
   Genes: peg_2596 or peg_2723

40. 2',3'-Cyclic CMP 3'-nucleotidohydrolase, EC 3.1.4.16
   2',3'-Cyclic CMP + H2O => 3'-CMP  (cytosol)
   Genes: peg_2596 or peg_2723

41. (S)-Dihydroorotate amidohydrolase, EC 3.5.2.3
   S-Dihydroorotate + H2O <=> H+ + N-Carbamoyl-L-aspartate  (cytosol)
   Genes: peg_271

42. ATP:CMP phosphotransferase, EC 2.7.4.14, 2.7.4.25
   CMP + ATP <=> CDP + ADP  (cytosol)
   Genes: peg_2167

43. Cytidine-5'-monophosphate phosphohydrolase, EC 3.1.3.5, 3.1.3.91
   H2O + CMP => H+ + Cytidine + Phosphate  (cytosol)
   Genes: peg_2386 or peg_2596 or peg_416

44. ATP:cytidine 5'-phosphotransferase, EC 2.7.1.-, 2.7.1.213, 2.7.1.48
   Cytidine + ATP <=> ADP + CMP  (cytosol)
   Genes: peg_1337

45. GTP:cytidine 5'-phosphotransferase, EC 2.7.1.-, 2.7.1.48
   Cytidine + GTP <=> GDP + CMP  (cytosol)
   Genes: peg_1337

46. Cytidine aminohydrolase, EC 3.5.4.5
   H+ + Cytidine + H2O => NH3 + Uridine  (cytosol)
   Genes: peg_1594

47. dCMP aminohydrolase, EC 3.5.4.12
   H+ + H2O + dCMP => NH3 + dUMP  (cytosol)
   Genes: peg_345

48. 5,10-Methylenetetrahydrofolate:dUMP C-methyltransferase, EC 2.1.1.45
   5-10-Methylenetetrahydrofolate + dUMP => Dihydrofolate + dTMP  (cytosol)
   Genes: peg_1044

49. ATP:thymidine 5'-phosphotransferase, EC 2.7.1.21
   Thymidine + ATP <=> dTMP + ADP  (cytosol)
   Genes: peg_1497

50. Thymidylate 5'-phosphohydrolase, EC 3.1.3.35, 3.1.3.5
   dTMP + H2O => H+ + Thymidine + Phosphate  (cytosol)
   Genes: peg_2386 or peg_2596 or peg_416

51. 5'-nucleotidase (dUMP), EC 3.1.3.5
   dUMP + H2O => H+ + Deoxyuridine + Phosphate  (cytosol)
   Genes: peg_2386 or peg_2596 or peg_917 or peg_416 or peg_479

52. ATP:deoxyuridine 5'-phosphotransferase, EC 2.7.1.21
   Deoxyuridine + ATP <=> dUMP + ADP  (cytosol)
   Genes: peg_1497

53. 2'-Deoxycytidine 5'-monophosphate phosphohydrolase, EC 3.1.3.-, 3.1.3.5
   H2O + dCMP => Deoxycytidine + H+ + Phosphate  (cytosol)
   Genes: peg_2386 or peg_2596 or peg_416

54. Deoxycytidine aminohydrolase, EC 3.5.4.14, 3.5.4.5
   Deoxycytidine + H+ + H2O => NH3 + Deoxyuridine  (cytosol)
   Genes: peg_1594

55. UDPglucose pyrophosphohydrolase, EC 3.6.1.45, 3.6.1.8, 3.6.1.9
   H2O + UDP-glucose => UMP + Glucose-1-phosphate  (cytosol)
   Genes: peg_2386

56. Carbon-dioxide:L-glutamine amido-ligase (ADP-forming,, EC 6.3.5.5
   L-Glutamine + H2O + 2 ATP + H2CO3 => H+ + Carbamoylphosphate + 2 ADP + L-Glutamate + Phosphate  (cytosol)
   Genes: peg_2573 and peg_2572

57. Carbamoyl-phosphate:L-aspartate carbamoyltransferase, EC 2.1.3.2
   Carbamoylphosphate + L-Aspartate => 2 H+ + N-Carbamoyl-L-aspartate + Phosphate  (cytosol)
   Genes: peg_2680 and peg_2679

58. (S)-Dihydroorotate:oxygen oxidoreductase, EC 1.3.3.1, 1.3.98.1
   S-Dihydroorotate + O2 => H2O2 + Orotate  (cytosol)
   Genes: peg_1812

59. Orotidine-5'-phosphate:pyrophosphate phosphoribosyltransferase, EC 2.4.2.10
   Orotate + PRPP => Orotidylic acid + PPi  (cytosol)
   Genes: peg_3098

60. Orotidine-5'-phosphate carboxy-lyase, EC 4.1.1.23
   H+ + Orotidylic acid => UMP + CO2  (cytosol)
   Genes: peg_2163

Subsystem: Pyrimidine metabolism